# Cardiolipin Biosynthesis CL(11:0/11:0/i-13:0/i-19:0) (SMP0257223)

Organism: Mus musculus
Category: Metabolite Pathway / Metabolic

## Description
Cardiolipin (CL) is an important component of the inner mitochondrial membrane where it constitutes about 20% of the total lipid composition. It is essential for the optimal function of numerous enzymes that are involved in mitochondrial energy metabolism (Wikipedia). Cardiolipin biosynthesis occurs mainly in the mitochondria, but there also exists an alternative synthesis route for CDP-diacylglycerol that takes place in the endoplasmic reticulum. This second route may supplement this pathway. All membrane-localized enzymes are coloured dark green in the image. First, dihydroxyacetone phosphate (or glycerone phosphate) from glycolysis is used by the cytosolic enzyme glycerol-3-phosphate dehydrogenase [NAD(+)] to synthesize sn-glycerol 3-phosphate. Second, the mitochondrial outer membrane enzyme glycerol-3-phosphate acyltransferase esterifies an acyl-group to the sn-1 position of sn-glycerol 3-phosphate to form 1-acyl-sn-glycerol 3-phosphate (lysophosphatidic acid or LPA). Third, the enzyme 1-acyl-sn-glycerol-3-phosphate acyltransferase converts LPA into phosphatidic acid (PA or 1,2-diacyl-sn-glycerol 3-phosphate) by esterifying an acyl-group to the sn-2 position of the glycerol backbone. PA is then transferred to the inner mitochondrial membrane to continue cardiolipin synthesis. Fourth, magnesium-dependent phosphatidate cytidylyltransferase catalyzes the conversion of PA into CDP-diacylglycerol. Fifth, CDP-diacylglycerol--glycerol-3-phosphate 3-phosphatidyltransferase synthesizes phosphatidylglycerophosphate (PGP). Sixth, phosphatidylglycerophosphatase and protein-tyrosine phosphatase dephosphorylates PGP to form phosphatidylglycerol (PG). Last, cardiolipin synthase catalyzes the synthesis of cardiolipin by transferring a phosphatidyl group from a second CDP-diacylglycerol to PG. It requires a divalent metal cation cofactor.

## Reactions among these elements
1. Dihydroxyacetone phosphate + NADH => Glycerol 3-phosphate + NAD; catalysed by Glycerol-3-phosphate dehydrogenase [NAD(+)], cytoplasmic (Gpd1)

## Proteins
Glycerol-3-phosphate dehydrogenase [NAD(+)], cytoplasmic (Gpd1, P13707); Glycerol-3-phosphate dehydrogenase [NAD(+)], cytoplasmic (Gpd1, Q5DTS5); 1-Acyl-sn-glycerol-3-phosphate acyltransferase epsilon (Agpat5, Q9D1E8); 1-acyl-sn-glycerol-3-phosphate acyltransferase epsilon (Agpat5, Q8CGN6); Phosphatidate cytidylyltransferase 2 (Cds2, Q99L43); Phosphatidate cytidylyltransferase 2 (Cds2, Q6NSU1); CDP-diacylglycerol--glycerol-3-phosphate 3-phosphatidyltransferase, mitochondrial (Pgs1, Q8BHF7); CDP-diacylglycerol--glycerol-3-phosphate 3-phosphatidyltransferase, mitochondrial (Pgs1, Q8R4R7); Phosphatidylglycerophosphatase and protein-tyrosine phosphatase 1 (Ptpmt1, Q66GT5); Phosphatidylglycerophosphatase and protein-tyrosine phosphatase 1 (Ptpmt1, Q9D622); Glycerol-3-phosphate acyltransferase; Cardiolipin synthase

## Genes in the diagram
Gpam, Crls1

## Metabolites
CDP-DG(i-13:0/i-19:0); Coenzyme A; Cytidine monophosphate; Cytidine triphosphate; Dihydroxyacetone phosphate; Glycerol 3-phosphate; Hydrogen Ion; NAD; NADH; PG(16:0/16:0); Phosphate; Pyrophosphate; Undecanoyl-CoA; Water

## References
PMID 3027100, PMID 3755721, PMID 3015943, PMID 1721057, PMID 16682971, PMID 16141072